A KEGG organism pathway
Organism: Sporosarcina sp. Te-1 (Prokaryotes > Bacteria > Bacilli > Sporosarcina)
Projected from a reference pathway through KEGG orthologs, so not all of it need apply to this organism.

Reaction sequence 1:
Step 1: IMP => Xanthosine 5'-phosphate. IMP + NAD+ + H2O <=> Xanthosine 5'-phosphate + NADH + H+ (R01130, EC 1.1.1.205). Catalysed by IMP dehydrogenase: guaB (J3U78_15390).
Step 2: Xanthosine 5'-phosphate => GMP. ATP + Xanthosine 5'-phosphate + Ammonia <=> AMP + Diphosphate + GMP (R01230, EC 6.3.5.2). Catalysed by GMP synthase (glutamine-hydrolysing): guaA (J3U78_10100). Alternatively: ATP + Xanthosine 5'-phosphate + L-Glutamine + H2O <=> AMP + Diphosphate + GMP + L-Glutamate (R01231, EC 6.3.5.2). Catalysed by GMP synthase (glutamine-hydrolysing): guaA.
Step 3: GMP <=> GDP. ATP + GMP <=> ADP + GDP (R00332, EC 2.7.4.8). Catalysed by guanylate kinase: gmk (J3U78_06050).
Step 4: GDP <=> GTP. ATP + GDP <=> ADP + GTP (R00330, EC 2.7.4.6). Catalysed by nucleoside-diphosphate kinase: ndk (J3U78_04980).

Reaction sequence 2:
Step 1: ADP => dADP. dADP + Thioredoxin disulfide + H2O <=> Thioredoxin + ADP (R02017, EC 1.17.4.1). Catalysed by ribonucleoside-diphosphate reductase alpha chain: J3U78_02315, J3U78_17375; ribonucleoside-diphosphate reductase beta chain: J3U78_17385.
Step 2: dADP <=> dATP. ATP + dADP <=> ADP + dATP (R01137, EC 2.7.4.6). Catalysed by nucleoside-diphosphate kinase: ndk.
Step 3: New starting compound: GDP => dGDP. dGDP + Thioredoxin disulfide + H2O <=> GDP + Thioredoxin (R02019, EC 1.17.4.1). Catalysed by ribonucleoside-diphosphate reductase alpha chain: J3U78_02315, J3U78_17375; ribonucleoside-diphosphate reductase beta chain: J3U78_17385.
Step 4: dGDP <=> dGTP. ATP + dGDP <=> ADP + dGTP (R01857, EC 2.7.4.6). Catalysed by nucleoside-diphosphate kinase: ndk.
Step 5: New starting compound: CDP => dCDP. dCDP + Thioredoxin disulfide + H2O <=> Thioredoxin + CDP (R02024, EC 1.17.4.1). Catalysed by ribonucleoside-diphosphate reductase alpha chain: J3U78_02315, J3U78_17375; ribonucleoside-diphosphate reductase beta chain: J3U78_17385.
Step 6: dCDP => dCTP. ATP + dCDP <=> ADP + dCTP (R02326, EC 2.7.4.6). Catalysed by nucleoside-diphosphate kinase: ndk.
Step 7: New starting compound: UDP => dUDP. dUDP + Thioredoxin disulfide + H2O <=> Thioredoxin + UDP (R02018, EC 1.17.4.1). Catalysed by ribonucleoside-diphosphate reductase alpha chain: J3U78_02315, J3U78_17375; ribonucleoside-diphosphate reductase beta chain: J3U78_17385.
Step 8: dUDP => dUTP. ATP + dUDP <=> ADP + dUTP (R02331, EC 2.7.4.6). Catalysed by nucleoside-diphosphate kinase: ndk.

Reaction sequence 3 (genes listed for only part of it):
Step 1: 5-Phospho-alpha-D-ribose 1-diphosphate + L-Glutamine => 5-Phosphoribosylamine. 5-Phosphoribosylamine + Diphosphate + L-Glutamate <=> L-Glutamine + 5-Phospho-alpha-D-ribose 1-diphosphate + H2O (R01072, EC 2.4.2.14). Catalysed by amidophosphoribosyltransferase: J3U78_10040.
Step 2: 5-Phosphoribosylamine => 5'-Phosphoribosylglycinamide. ATP + 5-Phosphoribosylamine + Glycine <=> ADP + Orthophosphate + 5'-Phosphoribosylglycinamide (R04144, EC 6.3.4.13). Catalysed by phosphoribosylamine---glycine ligase: purD (J3U78_10020).
Step 3: 5'-Phosphoribosylglycinamide => 5'-Phosphoribosyl-N-formylglycinamide. 10-Formyltetrahydrofolate + 5'-Phosphoribosylglycinamide <=> Tetrahydrofolate + 5'-Phosphoribosyl-N-formylglycinamide (R04325, EC 2.1.2.2). Catalysed by phosphoribosylglycinamide formyltransferase 1: purN (J3U78_10030).
Step 4: 5'-Phosphoribosyl-N-formylglycinamide => 2-(Formamido)-N1-(5'-phosphoribosyl)acetamidine. ATP + 5'-Phosphoribosyl-N-formylglycinamide + L-Glutamine + H2O <=> ADP + Orthophosphate + 2-(Formamido)-N1-(5'-phosphoribosyl)acetamidine + L-Glutamate (R04463, EC 6.3.5.3). Catalysed by phosphoribosylformylglycinamidine synthase subunit PurS: purS (J3U78_10055); phosphoribosylformylglycinamidine synthase subunit PurQ / glutaminase: purQ (J3U78_10050); phosphoribosylformylglycinamidine synthase subunit PurL: purL (J3U78_10045).
Step 5: 2-(Formamido)-N1-(5'-phosphoribosyl)acetamidine => Aminoimidazole ribotide. ATP + 2-(Formamido)-N1-(5'-phosphoribosyl)acetamidine <=> ADP + Orthophosphate + Aminoimidazole ribotide (R04208, EC 6.3.3.1). Catalysed by phosphoribosylformylglycinamidine cyclo-ligase: J3U78_10035.
Step 6: Aminoimidazole ribotide => 5-Carboxyamino-1-(5-phospho-D-ribosyl)imidazole. ATP + Aminoimidazole ribotide + HCO3- <=> ADP + Orthophosphate + 5-Carboxyamino-1-(5-phospho-D-ribosyl)imidazole (R07404, EC 6.3.4.18). Catalysed by 5-(carboxyamino)imidazole ribonucleotide synthase: purK (J3U78_10060).
Step 7: 5-Carboxyamino-1-(5-phospho-D-ribosyl)imidazole <=> 1-(5-Phospho-D-ribosyl)-5-amino-4-imidazolecarboxylate (R07405, EC 5.4.99.18). Catalysed by 5-(carboxyamino)imidazole ribonucleotide mutase: purE (J3U78_10065).
Step 8: 1-(5-Phospho-D-ribosyl)-5-amino-4-imidazolecarboxylate <=> 1-(5'-Phosphoribosyl)-5-amino-4-(N-succinocarboxamide)-imidazole. ATP + 1-(5-Phospho-D-ribosyl)-5-amino-4-imidazolecarboxylate + L-Aspartate <=> ADP + Orthophosphate + 1-(5'-Phosphoribosyl)-5-amino-4-(N-succinocarboxamide)-imidazole (R04591, EC 6.3.2.6). Catalysed by phosphoribosylaminoimidazole-succinocarboxamide synthase: J3U78_12635.
Step 9: 1-(5'-Phosphoribosyl)-5-amino-4-(N-succinocarboxamide)-imidazole <=> 1-(5'-Phosphoribosyl)-5-amino-4-imidazolecarboxamide. Reaction R04559. No gene is listed for this step.
Step 10: 1-(5'-Phosphoribosyl)-5-amino-4-imidazolecarboxamide => 1-(5'-Phosphoribosyl)-5-formamido-4-imidazolecarboxamide. 10-Formyltetrahydrofolate + 1-(5'-Phosphoribosyl)-5-amino-4-imidazolecarboxamide <=> Tetrahydrofolate + 1-(5'-Phosphoribosyl)-5-formamido-4-imidazolecarboxamide (R04560, EC 2.1.2.3). Catalysed by phosphoribosylaminoimidazolecarboxamide formyltransferase / IMP cyclohydrolase: purH (J3U78_10025).
Step 11: 1-(5'-Phosphoribosyl)-5-formamido-4-imidazolecarboxamide <=> IMP. IMP + H2O <=> 1-(5'-Phosphoribosyl)-5-formamido-4-imidazolecarboxamide (R01127, EC 3.5.4.10). Catalysed by phosphoribosylaminoimidazolecarboxamide formyltransferase / IMP cyclohydrolase: purH.

Reaction sequence 4 (genes listed for only part of it):
Step 1: IMP => N6-(1,2-Dicarboxyethyl)-AMP. Reaction R01135. No gene is listed for this step.
Step 2: N6-(1,2-Dicarboxyethyl)-AMP => AMP. Reaction R01083. No gene is listed for this step.
Step 3: AMP <=> ADP. ATP + AMP <=> 2 ADP (R00127, EC 2.7.4.3). Catalysed by adenylate kinase: J3U78_13400.
Step 4: ADP <=> ATP. ATP + NDP <=> ADP + Nucleoside triphosphate (R00331, EC 2.7.4.6). Catalysed by nucleoside-diphosphate kinase: ndk.

Reaction sequence 5 (genes listed for only part of it):
Step 1: GMP => Guanosine. Reaction R01227. No gene is listed for this step.
Step 2: Guanosine <=> Guanine. Guanosine + Orthophosphate <=> Guanine + alpha-D-Ribose 1-phosphate (R02147, EC 2.4.2.1). Catalysed by purine-nucleoside phosphorylase: deoD (J3U78_03990); purine-nucleoside/S-methyl-5'-thioadenosine phosphorylase / adenosine deaminase: pgeF (J3U78_14865).
Step 3: Guanine => Xanthine. Guanine + H2O <=> Xanthine + Ammonia (R01676, EC 3.5.4.3). Catalysed by guanine deaminase: guaD (J3U78_10310), J3U78_12420.
Step 4: Xanthine => Urate. Reaction R02103 or R02107. No gene is listed for this step.

Further reactions:
Adenosine => Inosine. Adenosine + H2O <=> Inosine + Ammonia (R01560, EC 3.5.4.4). Catalysed by purine-nucleoside/S-methyl-5'-thioadenosine phosphorylase / adenosine deaminase: pgeF.
Inosine <=> Hypoxanthine. Inosine + Orthophosphate <=> Hypoxanthine + alpha-D-Ribose 1-phosphate (R01863, EC 2.4.2.1). Catalysed by purine-nucleoside phosphorylase: deoD; purine-nucleoside/S-methyl-5'-thioadenosine phosphorylase / adenosine deaminase: pgeF.
(S)-Allantoin <=> Allantoate. (S)-Allantoin + H2O <=> Allantoate (R02425, EC 3.5.2.5). Catalysed by allantoinase: pyrC (J3U78_01305).
D-Ribose 5-phosphate => 5-Phospho-alpha-D-ribose 1-diphosphate. ATP + D-Ribose 5-phosphate <=> AMP + 5-Phospho-alpha-D-ribose 1-diphosphate (R01049, EC 2.7.6.1). Catalysed by ribose-phosphate pyrophosphokinase: J3U78_15680.
1-(5'-Phosphoribosyl)-5-amino-4-imidazolecarboxamide <=> 5-Amino-4-imidazolecarboxyamide. 1-(5'-Phosphoribosyl)-5-amino-4-imidazolecarboxamide + Diphosphate <=> 5-Amino-4-imidazolecarboxyamide + 5-Phospho-alpha-D-ribose 1-diphosphate (R04378, EC 2.4.2.7). Catalysed by adenine phosphoribosyltransferase: J3U78_01740.
Adenine => Hypoxanthine. Adenine + H2O <=> Hypoxanthine + Ammonia (R01244, EC 3.5.4.2). Catalysed by adenine deaminase: J3U78_09995, ade (J3U78_15130).
Hypoxanthine => IMP. IMP + Diphosphate <=> Hypoxanthine + 5-Phospho-alpha-D-ribose 1-diphosphate (R01132, EC 2.4.2.8). Catalysed by hypoxanthine phosphoribosyltransferase: hpt (J3U78_15865).
Adenine <=> Deoxyadenosine. Deoxyadenosine + Orthophosphate <=> Adenine + 2-Deoxy-D-ribose 1-phosphate (R02557, EC 2.4.2.1). Catalysed by purine-nucleoside phosphorylase: deoD.
Deoxyadenosine => dAMP. ATP + Deoxyadenosine <=> ADP + dAMP (R02089, EC 2.7.1.76). Catalysed by deoxyadenosine/deoxycytidine kinase: J3U78_15440.
dAMP <=> dADP. ATP + dAMP <=> ADP + dADP (R01547, EC 2.7.4.3). Catalysed by adenylate kinase: J3U78_13400.
Deoxyinosine <=> Hypoxanthine. Deoxyinosine + Orthophosphate <=> Hypoxanthine + 2-Deoxy-D-ribose 1-phosphate (R02748, EC 2.4.2.1). Catalysed by purine-nucleoside phosphorylase: deoD.
AMP <=> Adenine. AMP + Diphosphate <=> Adenine + 5-Phospho-alpha-D-ribose 1-diphosphate (R00190, EC 2.4.2.7). Catalysed by adenine phosphoribosyltransferase: J3U78_01740.
Adenosine <=> Adenine. Adenosine + Orthophosphate <=> Adenine + alpha-D-Ribose 1-phosphate (R01561, EC 2.4.2.1). Catalysed by purine-nucleoside phosphorylase: deoD; purine-nucleoside/S-methyl-5'-thioadenosine phosphorylase / adenosine deaminase: pgeF.
Xanthine => Xanthosine 5'-phosphate. Xanthosine 5'-phosphate + Diphosphate <=> Xanthine + 5-Phospho-alpha-D-ribose 1-diphosphate (R02142, EC 2.4.2.22, 2.4.2.8). Catalysed by hypoxanthine phosphoribosyltransferase: hpt; xanthine phosphoribosyltransferase: J3U78_05255.
Xanthosine <=> Xanthine. Xanthosine + Orthophosphate <=> Xanthine + alpha-D-Ribose 1-phosphate (R02297, EC 2.4.2.1). Catalysed by purine-nucleoside phosphorylase: deoD.
Urea => HCO3- + Ammonia. Urea + 2 H2O <=> HCO3- + 2 Ammonia (R13420, EC 3.5.1.5). Catalysed by urease subunit alpha: ureC (J3U78_14300); urease subunit beta: ureB (J3U78_14305); urease subunit gamma: ureA (J3U78_14310).
(S)-Ureidoglycolate => Oxalureate. (S)-Ureidoglycolate + NAD+ <=> Oxalureate + NADH + H+ (R02935, EC 1.1.1.350). Catalysed by ureidoglycolate dehydrogenase (NAD+): allD (J3U78_13330).
Oxalureate => Oxamate + Carbamoyl phosphate. Carbamoyl phosphate + Oxamate <=> Orthophosphate + Oxalureate (R02937, EC 2.1.3.5). Catalysed by oxamate carbamoyltransferase subunit AllF: fdrA (J3U78_13320); oxamate carbamoyltransferase subunit AllG: J3U78_13315.
Carbamoyl phosphate => HCO3- + Ammonia. ATP + Ammonia + HCO3- <=> ADP + Carbamoyl phosphate + H2O (R00150, EC 2.7.2.2). Catalysed by carbamate kinase: arcC (J3U78_13305).
(S)-Ureidoglycolate => Oxalureate. (S)-Ureidoglycolate + NADP+ <=> Oxalureate + NADPH + H+ (R02936, EC 1.1.1.154). Catalysed by ureidoglycolate dehydrogenase (NAD+): allD.
P1,P4-Bis(5'-adenosyl)tetraphosphate => ADP. P1,P4-Bis(5'-adenosyl)tetraphosphate + H2O <=> 2 ADP (R00125, EC 3.6.1.41). Catalysed by bis(5'-nucleosyl)-tetraphosphatase (symmetrical): yqeK (J3U78_01895).
3',5'-Cyclic AMP => AMP. 3',5'-Cyclic AMP + H2O <=> AMP (R00191, EC 3.1.4.53). Catalysed by 3',5'-cyclic-AMP phosphodiesterase: J3U78_12780.
GMP => IMP. IMP + Ammonia + NADP+ <=> GMP + NADPH + H+ (R01134, EC 1.7.1.7). Catalysed by GMP reductase: guaC (J3U78_14710).
Guanine => GMP. GMP + Diphosphate <=> Guanine + 5-Phospho-alpha-D-ribose 1-diphosphate (R01229, EC 2.4.2.22, 2.4.2.8). Catalysed by hypoxanthine phosphoribosyltransferase: hpt; xanthine phosphoribosyltransferase: J3U78_05255.
dGTP => dGMP. dGTP + H2O <=> dGMP + Diphosphate (R01855, EC 3.6.1.-). Catalysed by XTP/dITP diphosphohydrolase: J3U78_01200.
Deoxyguanosine <=> dGMP. ATP + Deoxyguanosine <=> ADP + dGMP (R01967, EC 2.7.1.113). Catalysed by deoxyguanosine kinase: J3U78_15435.
dGMP <=> dGDP. ATP + dGMP <=> ADP + dGDP (R02090, EC 2.7.4.8). Catalysed by guanylate kinase: gmk.
dZMP => dZDP. dZMP + ATP <=> dZDP + ADP (R12852, EC 2.7.4.8). Catalysed by guanylate kinase: gmk.
dZDP => dZTP. dZDP + ATP <=> dZTP + ADP (R12853, EC 2.7.4.6). Catalysed by nucleoside-diphosphate kinase: ndk.
Deoxyguanosine <=> Guanine. Deoxyguanosine + Orthophosphate <=> Guanine + 2-Deoxy-D-ribose 1-phosphate (R01969, EC 2.4.2.1). Catalysed by purine-nucleoside phosphorylase: deoD.
GTP => Guanosine 3'-diphosphate 5'-triphosphate. ATP + GTP <=> AMP + Guanosine 3'-diphosphate 5'-triphosphate (R00429, EC 2.7.6.5). Catalysed by GTP diphosphokinase / guanosine-3',5'-bis(diphosphate) 3'-diphosphatase: J3U78_01745; GTP pyrophosphokinase: J3U78_17455, J3U78_21340.
Guanosine 3',5'-bis(diphosphate) <=> GDP. Guanosine 3',5'-bis(diphosphate) + H2O <=> GDP + Diphosphate (R00336, EC 3.1.7.2). Catalysed by GTP diphosphokinase / guanosine-3',5'-bis(diphosphate) 3'-diphosphatase: J3U78_01745.
ITP => IDP. ITP + H2O <=> IDP + Orthophosphate (R00719, EC 3.6.1.73). Catalysed by inosine/xanthosine triphosphatase: J3U78_00470.
IDP <=> ITP. ATP + IDP <=> ADP + ITP (R00722, EC 2.7.4.6). Catalysed by nucleoside-diphosphate kinase: ndk.
ITP => IMP. ITP + H2O <=> IMP + Diphosphate (R00720, EC 3.6.1.66). Catalysed by XTP/dITP diphosphohydrolase: J3U78_01200.
ADP-ribose => D-Ribose 5-phosphate. ADP-ribose + H2O <=> AMP + D-Ribose 5-phosphate (R01054, EC 3.6.1.13, 3.6.1.-). Catalysed by ADP-ribose diphosphatase: J3U78_05235.
alpha-D-Ribose 1-phosphate <=> D-Ribose 5-phosphate (R01057, EC 5.4.2.7). Catalysed by phosphopentomutase: deoB (J3U78_05215).
XTP => Xanthosine 5'-phosphate. XTP + H2O <=> Xanthosine 5'-phosphate + Diphosphate (R02720, EC 3.6.1.66). Catalysed by XTP/dITP diphosphohydrolase: J3U78_01200.
dIDP <=> dITP. ATP + dIDP <=> ADP + dITP (R03530, EC 2.7.4.6). Catalysed by nucleoside-diphosphate kinase: ndk.
dITP => 2'-Deoxyinosine 5'-phosphate. dITP + H2O <=> 2'-Deoxyinosine 5'-phosphate + Diphosphate (R03531, EC 3.6.1.66). Catalysed by XTP/dITP diphosphohydrolase: J3U78_01200.
2',3'-Cyclic AMP => 3'-AMP. 2',3'-Cyclic AMP + H2O <=> 3'-AMP (R03537, EC 3.1.4.16). Catalysed by 2',3'-cyclic-nucleotide 2'-phosphodiesterase / 3'-nucleotidase: J3U78_08115, J3U78_14045, J3U78_14065, J3U78_18920, J3U78_20675; 2',3'-cyclic-nucleotide 2'-phosphodiesterase: J3U78_05420.
3'-AMP => Adenosine. 3'-AMP + H2O <=> Adenosine + Orthophosphate (R01562, EC 3.1.3.6). Catalysed by 2',3'-cyclic-nucleotide 2'-phosphodiesterase / 3'-nucleotidase: J3U78_08115, J3U78_14045, J3U78_14065, J3U78_18920, J3U78_20675.
2',3'-Cyclic GMP => Guanosine 3'-phosphate. 2',3'-Cyclic GMP + H2O <=> Guanosine 3'-phosphate (R05135, EC 3.1.4.16). Catalysed by 2',3'-cyclic-nucleotide 2'-phosphodiesterase / 3'-nucleotidase: J3U78_08115, J3U78_14045, J3U78_14065, J3U78_18920, J3U78_20675; 2',3'-cyclic-nucleotide 2'-phosphodiesterase: J3U78_05420.
Guanosine 3'-phosphate => Guanosine. Guanosine 3'-phosphate + H2O <=> Guanosine + Orthophosphate (R02148, EC 3.1.3.6). Catalysed by 2',3'-cyclic-nucleotide 2'-phosphodiesterase / 3'-nucleotidase: J3U78_08115, J3U78_14045, J3U78_14065, J3U78_18920, J3U78_20675.
Sulfate => Adenylyl sulfate. ATP + Sulfate <=> Diphosphate + Adenylyl sulfate (R00529, EC 2.7.7.4). Catalysed by sulfate adenylyltransferase: J3U78_10245.

The pathway described above: Purine metabolism - Sporosarcina sp. Te-1
KEGG pathway spoo00230
Class: Metabolism > Nucleotide metabolism

Modules complete in this genome:
Guanine ribonucleotide biosynthesis, IMP => GDP,GTP (M00050)
Deoxyribonucleotide biosynthesis, ADP/GDP/CDP/UDP => dATP/dGTP/dCTP/dUTP (M00053)
PRPP biosynthesis, ribose-5P => PRPP (M00005)
